A KEGG organism pathway
Organism: Pseudomonas fluorescens A506 (Prokaryotes > Bacteria > other Gammaproteobacteria > Pseudomonas)
Projected from a reference pathway through KEGG orthologs, so not all of it need apply to this organism.

[Genes]
* rppH (PflA506_5112): RNA pyrophosphohydrolase [K08311; EC 3.6.1.-]
* rne (PflA506_4021): ribonuclease E [K08300; EC 3.1.26.12]
* rhlB (PflA506_0978): ATP-dependent RNA helicase RhlB [K03732; EC 5.6.2.7]
* eno (PflA506_1253): enolase [K01689; EC 4.2.1.11]
* pnp (PflA506_4541): polyribonucleotide nucleotidyltransferase [K00962; EC 2.7.7.8]
* rhlE_1 (PflA506_4664): ATP-dependent RNA helicase, putative [K11927; EC 5.6.2.7]
* rhlE_2 (PflA506_5023): ATP-dependent RNA helicase, putative [K11927; EC 5.6.2.7]
* rnr (PflA506_0517): ribonuclease R [K12573; EC 3.1.13.1]
* deaD (PflA506_1773): cold-shock DEAD box protein [K05592; EC 5.6.2.7]
* PflA506_0273: ATP-dependent DNA helicase, RecQ family [K03654; EC 5.6.2.4]
* recQ (PflA506_3773): ATP-dependent DNA helicase RecQ [K03654; EC 5.6.2.4]
* rho (PflA506_5189): transcription termination factor Rho [K03628]
* dnaK (PflA506_4564): chaperone protein DnaK [K04043]
* groL (PflA506_4292): chaperonin GroL [K04077; EC 5.6.1.7]
* hfq (PflA506_0506): RNA chaperone Hfq [K03666]
* ppk (PflA506_5201): polyphosphate kinase [K00937; EC 2.7.4.1]
* pcnB (PflA506_4532): poly(A) polymerase [K00970; EC 2.7.7.19]

This pathway is RNA degradation - Pseudomonas fluorescens A506.
KEGG pathway pfc03018
Class: Genetic Information Processing > Folding, sorting and degradation

The correct processing, quality control and turnover of cellular RNA molecules are critical to many aspects in the expression of genetic information. In eukaryotes, two major pathways of mRNA decay exist and both pathways are initiated by poly(A) shortening of the mRNA. In the 5' to 3' pathway, this is followed by decapping which then permits the 5' to 3' exonucleolytic degradation of transcripts. In the 3' to 5' pathway, the exosome, a large multisubunit complex, plays a key role. The exosome exists in archaeal cells, too. In bacteria, endoribonuclease E, a key enzyme involved in RNA decay and processing, organizes a protein complex called degradosome. RNase E or R interacts with the phosphate-dependent exoribonuclease polynucleotide phosphorylase, DEAD-box helicases, and additional factors in the RNA-degrading complex.
